diacylglycerol biosynthesis (PUFA enrichment in oilseed) in an organism or community that the file does not name
Subsystem of L_lactis_310 (DriesClose/Validation-PaRMMoSaHN), a genome-scale metabolic model of an organism or community that the file does not name. It holds 4 reactions and 1 gene.

- CDPcholine + 1,2-Diacyl-sn-glycerol → H+ + CMP + Lecithin in the cytosol. CDP-choline:1,2-diacyl-sn-glycerol cholinephosphotransferase (EC 2.7.8.2, 2.7.8.16), encoded by MAHDIM_10180.
- CDPcholine + 1-Alkyl-2-acetyl-sn-glycerol ⇌ H+ + CMP + 2-Acetyl-1-alkyl-sn-glycero-3-phosphocholine in the cytosol. CDP-choline:1-alkyl-2-acetylglycerol cholinephosphotransferase (EC 2.7.8.2, 2.7.8.16), encoded by MAHDIM_10180.
- CMP-2-trimethylaminoethylphosphonate + 1,2-Diacyl-sn-glycerol ⇌ H+ + CMP + Diacylglyceryl-2-trimethylaminoethylphosphonate in the cytosol. CMP-N-trimethyl-2-aminoethylphosphonate:1,2-diacylglycerol cholinephosphotransferase (EC 2.7.8.2, 2.7.8.16), encoded by MAHDIM_10180.
- CDPcholine + 1-Alkyl-2-acylglycerol ⇌ H+ + CMP + 1-Radyl-2-acyl-sn-glycero-3-phosphocholine in the cytosol. rxn07266 (EC 2.7.8.2, 2.7.8.16), encoded by MAHDIM_10180.